ubiquinol-8 biosynthesis (prokaryotic) in an organism or community that the file does not name
Subsystem of output_orthofinder_from_ec042 (PaulineGHG/aucomana), a genome-scale metabolic model of an organism or community that the file does not name. It holds 6 reactions and 7 genes.

1. 2-octaprenyl-6-hydroxyphenyl methylase (2-OCTAPRENYL-6-OHPHENOL-METHY-RXN)
   S-adenosyl-L-methionine + 3-(all-trans-octaprenyl)benzene-1,2-diol → H+ + 2-methoxy-6-(all-trans-octaprenyl)phenol + S-adenosyl-L-homocysteine  (cytosol)
   Genes: ECIAI1_2310 and ECIAI1_2100

2. 2-octaprenyl-6-methoxyphenol hydroxylase (2-OCTAPRENYL-6-METHOXYPHENOL-HYDROX-RXN)
   2-methoxy-6-(all-trans-octaprenyl)phenol + dioxygen + NADPH + H+ → 2-methoxy-6-all trans-octaprenyl-1,4-benzoquinol + H2O + NADP+  (cytosol)
   Genes: ECIAI1_3026

3. 4-hydroxybenzoate octaprenyltransferase (4OHBENZOATE-OCTAPRENYLTRANSFER-RXN)
   all-trans-octaprenyl diphosphate + 4-Hydroxybenzoate → 4-hydroxy-3-octaprenylbenzoate + diphosphate  (cytosol)
   Genes: ECIAI1_4270

4. 3-octaprenyl-4-hydroxybenzoate carboxy-lyase (3-OCTAPRENYL-4-OHBENZOATE-DECARBOX-RXN)
   H+ + 4-hydroxy-3-octaprenylbenzoate → CO2 + 2-octaprenylphenol  (cytosol)
   Genes: (ECIAI1_2388) or (ECIAI1_4036)

5. 2-octaprenyl-3-methyl-6-methoxy-1,4-benzoquinol hydroxylase (OCTAPRENYL-METHYL-METHOXY-BENZOQ-OH-RXN)
   6-methoxy-3-methyl-2-all-trans-octaprenyl-1,4-benzoquinol + dioxygen + a reduced unknown two electron carrier → 3-demethylubiquinol-8 + H2O + an oxidized unknown electron carrier  (cytosol)
   Genes: ECIAI1_0646

6. 3-demethylubiquinone-9 3-methyltransferase (DHHB-METHYLTRANSFER-RXN)
   S-adenosyl-L-methionine + 3-demethylubiquinol-8 → H+ + ubiquinol-8 + S-adenosyl-L-homocysteine  (cytosol)
   Genes: ECIAI1_2310 and ECIAI1_2100

Genes: ECIAI1_3026, ECIAI1_2310, ECIAI1_2100, ECIAI1_2388, ECIAI1_4036, ECIAI1_4270, ECIAI1_0646